Pathway: Caprolactam degradation - Brevibacterium sp. JSBI002
KEGG pathway brej00930
Organism: Brevibacterium sp. JSBI002 (Prokaryotes > Bacteria > Actinomycetota > Brevibacterium)
The steps and any description are KEGG's general ones. This genome's genes are matched to them by orthology.
Only part of this genome's gene assignments is listed here.
Class: Metabolism > Xenobiotics biodegradation and metabolism

[Reactions]
5-Carboxy-2-pentenoyl-CoA => (3S)-3-Hydroxyadipyl-CoA. 5-Carboxy-2-pentenoyl-CoA + H2O <=> (3S)-3-Hydroxyadipyl-CoA (R06942, EC 4.2.1.17). Catalysed by enoyl-CoA hydratase: LJ362_05045; 3-hydroxyacyl-CoA dehydrogenase / enoyl-CoA hydratase / 3-hydroxybutyryl-CoA epimerase: LJ362_04025.
(3S)-3-Hydroxyadipyl-CoA => 3-Oxoadipyl-CoA. (3S)-3-Hydroxyadipyl-CoA + NAD+ <=> 3-Oxoadipyl-CoA + NADH + H+ (R06941, EC 1.1.1.35). Catalysed by 3-hydroxyacyl-CoA dehydrogenase / enoyl-CoA hydratase / 3-hydroxybutyryl-CoA epimerase: LJ362_04025.
